1520808.0 (lanl/friendlyNets): Pentose and glucuronate interconversions
Organism: Butyrivibrio sp. INlla14
16 reactions and 14 genes.
The model file names no subsystems; reactions are grouped by the subsystem or pathway that their identifiers have in BiGG, VMH, KEGG or MetaCyc, so a group may be only a fragment of its pathway.

1. UDP-glucose:NAD+ 6-oxidoreductase, EC 1.1.1.22
   2 NAD + H2O + UDP-glucose ⇌ 2 NADH + UDPglucuronate + 3 H+  (cytosol)
   Genes: SCY50759.1 or SCY18706.1

2. ATP:D-xylulose 5-phosphotransferase, EC 2.7.1.17
   D-Lyxulose + ATP → D-Xylulose5-phosphate + ADP + H+  (cytosol)
   Genes: SCY28152.1

3. L-ribulose-5-phosphate 4-epimerase, EC 5.1.3.4
   L-ribulose-5-phosphate ⇌ D-Xylulose5-phosphate  (cytosol)
   Genes: SCY60050.1

4. ATP:D-ribulose 5-phosphotransferase, EC 2.7.1.16, 2.7.1.47
   D-Ribulose + ATP → ADP + H+ + D-Ribulose5-phosphate  (cytosol)
   Genes: SCY60061.1

5. 5-Dehydro-4-deoxy-D-glucuronate ketol-isomerase, EC 5.3.1.17
   5-Dehydro-4-deoxy-D-glucuronate ⇌ 2,5-Diketo-3-deoxy-D-gluconate  (cytosol)
   Genes: SCY54508.1

6. 2-Dehydro-3-deoxy-D-gluconate:NAD+ 5-oxidoreductase, EC 1.1.1.125, 1.1.1.127
   2-keto-3-deoxygluconate + NAD ⇌ NADH + H+ + 2,5-Diketo-3-deoxy-D-gluconate  (cytosol)
   Genes: SCY54522.1

7. D-Galacturonate aldose-ketose-isomerase, EC 5.3.1.12
   D-Galacturonate ⇌ D-Tagaturonate  (cytosol)
   Genes: SCX82034.1

8. D-Altronate:NAD+ 3-oxidoreductase, EC 1.1.1.58
   D-Altronate + NAD ⇌ NADH + H+ + D-Tagaturonate  (cytosol)
   Genes: SCY31579.1

9. D-Galacturonate aldose-ketose-isomerase, EC 5.3.1.12
   galacturonate ⇌ D-Tagaturonate  (cytosol)
   Genes: SCX82034.1

10. ATP:L-ribulose 5-phosphotransferase, EC 2.7.1.16
   L-Ribulose + ATP → ADP + H+ + L-ribulose-5-phosphate  (cytosol)
   Genes: SCY60061.1

11. ATP:L-xylulose 1-phosphotransferase, EC 2.7.1.5
   L-Lyxulose + ATP → L-Xylulose 1-phosphate + ADP + H+  (cytosol)
   Genes: SCY45496.1

12. D-altronate hydro-lyase (2-dehydro-3-deoxy-D-gluconate-forming), EC 4.2.1.7
   D-Altronate → H2O + 2-keto-3-deoxygluconate  (cytosol)
   Genes: SCX81993.1

13. D-Mannonate:NAD+ 5-oxidoreductase, EC 1.1.1.57
   D-Mannonate + NAD ⇌ D-Fructuronate + NADH + H+  (cytosol)
   Genes: SCY42789.1

14. D-glucuronate aldose-ketose-isomerase, EC 5.3.1.12
   Glucuronate ⇌ D-Fructuronate  (cytosol)
   Genes: SCX82034.1

15. D-mannonate hydro-lyase, EC 4.2.1.8
   D-Mannonate → H2O + 2-keto-3-deoxygluconate  (cytosol)
   Genes: SCY42809.1

16. L-lyxose aldose-ketose-isomerase, EC 5.3.1.-
   L-Lyxulose ⇌ L-Lyxose  (cytosol)
   Genes: SCY45459.1